Path2Models BMID000000142155: Carbon fixation pathways in prokaryotes
Organism: Candidatus Carsonella ruddii PC isolate NHV
3 reactions and 3 genes.
The model assigns no subsystems; reactions are grouped by the KEGG pathway of their KEGG reaction, so a group may be only a fragment of its pathway. Arrows are two-way because the pipeline did not curate directions.

1. 5-methyltetrahydrofolate:NAD+ oxidoreductase (MNXR3644_i), EC 1.5.1.20
   H(+) + NADH(2-) + (6R)-5,10-methylenetetrahydrofolate ⇌ 5-methyltetrahydrofolate(2-) + NAD(+)  (intracellular)
   Genes: A357_015
   KEGG R07168

2. Succinate:CoA ligase (ADP-forming) (MNXR4958_i), EC 6.2.1.4, 6.2.1.5
   ADP + phosphate + succinyl-CoA(5-) ⇌ CoA + succinate(2-) + ATP  (intracellular)
   Genes: A357_0118 or A357_0119
   KEGG R00405

3. succinyl-CoA:malate CoA-transferase (MNXR14596_i), EC 2.8.3.-
   succinyl-CoA(5-) + (S)-malate ⇌ (S)-malyl-CoA + succinate(2-)  (intracellular)
   Genes: A357_0118 or A357_0119
   KEGG R00406